biomass (sysbiolux/ISB705MetabolicNetworkModeling), a genome-scale metabolic model of Homo sapiens: subsystems with one or two reactions

- FAD + Butyryl-CoA -> FADH + Crotonoyl-CoA in the mitochondrion. "Acyl Coenzyme A Dehydrogenase (Butanoyl Coenzyme A), Mitochondrial" (EC 1.3.3.6, 1.3.8.1, 1.3.8.7, 1.3.99.-, 1.3.99.3), encoded by ACAD10 or ACADSB or ACADS or ACADM or ACAD11 or ACAD8 or ACAD9.
- NAD + (R)-3-Hydroxybutyric acid <-> Hydrogen Ion + NADH + Acetoacetic acid in the mitochondrion. (R)-3-Hydroxybutanoate:NAD+ Oxidoreductase (EC 1.1.1.30), encoded by BDH1 or BDH1 or BDH1.
Subsystem: Butanoate metabolism

- H2O + R Total 2 Coenzyme A -> Hydrogen Ion + CoA + R Total 2 Position in the cytosol. R Group Coenzyme A Ligase, no gene assigned.
Subsystem: R group synthesis

- NADPH + Dehydroascorbic acid -> NADP + Ascorbic acid in the cytosol. Dehydroascorbate Reductase (EC 1.6.5.4), encoded by GLRX or GLRX2 or GLRX2.
- Dehydroascorbic acid + 2 Glutathione -> Hydrogen Ion + Ascorbic acid + Oxidized glutathione in the cytosol. Glutathione Dehydrogenase (Dehydroascorbate Reductase) (EC 1.8.5.1), no gene assigned.
Subsystem: Vitamin C metabolism

- Hydrogen Ion + NADPH + Glyoxylic acid -> NADP + Glycolic acid in the cytosol. Glycolate Dehydrogenase (NADP) (EC 1.1.1.79), encoded by GRHPR.
Subsystem: Glyoxylate and dicarboxylate metabolism

- Hydrogen Ion + Uridine diphosphate glucuronic acid -> CO2 + UDP-D-Xylose in the Golgi apparatus. "UDP-D-Glucuronate Decarboxylase, Golgi Apparatus" (EC 4.1.1.35), encoded by UXS1.
Subsystem: Nucleotide sugar metabolism

- Adenine + Phosphoribosyl pyrophosphate -> Pyrophosphate + AMP in the cytosol. Adenine Phosphoribosyltransferase (EC 2.4.2.7, 2.4.2.8), encoded by APRT.
- Phosphoribosyl pyrophosphate + Hypoxanthine -> Pyrophosphate + Inosinic acid in the cytosol. Hypoxanthine Phosphoribosyltransferase (Hypoxanthine) (EC 2.4.2.8), encoded by HPRT1.
Subsystem: Nucleotide salvage pathway

- NADP + "10,11-Dihydro-12-Epi-Leukotriene B4" <-> Hydrogen Ion + NADPH + "10,11-Dihydro-12-Oxo-Ltb4" in the cytosol. Carbonyl Reductase (NADPH) (EC 1.1.1.184), encoded by DHRS4 or CBR1 or CBR3.
Subsystem: Leukotriene metabolism

- Pyrophosphate + "Trans,Trans,Cis-Geranylgeranyl Diphosphate" <-> Farnesyl pyrophosphate + Dimethylallylpyrophosphate in the cytosol. " (2E, 6E)-Farnesyl Diphosphate Synthase" (EC 2.5.1.10), encoded by GGPS1 or FDPS.
Subsystem: N-glycan metabolism

- H2O + Cocaine -> Hydrogen Ion + Benzoic acid + Ecgonine methyl ester in the endoplasmic reticulum. "Carboxylesterase (Cocaine), Endoplasmatic Reticulum" (EC 3.1.1.84), encoded by CES2.
Subsystem: Alkaloid synthesis